. (ModelSEED/MicrobiomeNotebooks): Exchange and demand reactions
Organism: Alistipes ihumii AP11
56 reactions.

Boundary reactions, extracellular, both ways: Fe2+; Enterobactin; Phosphate; Formate; Zn2+; Phosphonate; H2; n-Butanol; fe3; Fe-enterochlin; H+; Mg; Hg2+; D-Malate; Mn2+; D-Lactate; Calomide; D-Methionine; H2S2O3; Cl-; Cu2+; Acetate; L-Rhamnose; L-Methionine S-oxide; Fumarate; CO2; Sulfate; Pyruvate; Co2+; H2S; Na+; Acetaldehyde; O2; Succinate; (R)-1,2-Propanediol; H2O; Sulfite; Pb; Glycerol; PPi; K+; Melibiose; Cbl; Cd2+; Vitamin B12; NH3; chromate; L-Methionine; Tetrathionate; L-methionine R-oxide; Oxalate.

Boundary reactions, cytosol, leaves the system: p-Cresol; S-Adenosyl-4-methylthio-2-oxobutanoate; 5'-Deoxyadenosine; Biomass; glycogen(n-1).